One subsystem of SRR9205655.asm1 (Gibbons-Lab/2021_microbiome_course_data), a genome-scale metabolic model of an organism or community that the file does not name: 34 reactions and 17 genes.
The model file names no subsystems; reactions are grouped by the subsystem or pathway that their identifiers have in BiGG, VMH, KEGG or MetaCyc, so a group may be only a fragment of its pathway.

reaction | equation | compartment | EC | gene rule | PMID
D-alanine-D-alanine dipeptidase | D-Alanyl-D-alanine + H2O => 2 D-Alanine | cytosol | 3.4.13.22 | k141_108_39 | -
L-alanyl-gamma-glutamate epimerase | L-alanine-D-glutamate <=> L-alanine-L-glutamate | cytosol | 5.1.1.20 | - | -
L-alanyl-gamma-L-glutamate peptidase | L-alanine-L-glutamate + H2O => L-Alanine + L-Glutamate | cytosol | 3.4.13.18 | k141_19_5 or k141_8_41 | -
Murein D,D-endopeptidase (murein5px4p) (periplasm) | H2O + Two disacharide linked murein units, pentapeptide crosslinked tetrapeptide (A2pm->D-ala) (middle of chain) => Two linked disacharide pentapeptide and tetrapeptide murein units (uncrosslinked, middle of chain) | periplasm | - | k141_51_341 or k141_55_16 or k141_94_73 | -
Murein D,D-endopeptidase (murein4px4px4p) (periplasm) | H2O + Three disacharide linked murein units (tetrapeptide crosslinked tetrapeptide (A2pm->D-ala) & tetrapeptide corsslinked tetrapeptide (A2pm->D-ala)) (middle of chain) => Three disacharide linked murein units (tetrapeptide crosslinked tetrapeptide (A2pm->D-ala), one uncrosslinked tetrapaptide) (middle of chain) | periplasm | - | k141_51_341 or k141_55_16 or k141_94_73 | -
Murein lytic transglycosylase (murein4px4p4p) (periplasm) | Three disacharide linked murein units (tetrapeptide crosslinked tetrapeptide (A2pm->D-ala), one uncrosslinked tetrapaptide) (middle of chain) => N-Acetyl-D-glucosamine(anhydrous)N-Acetylmuramyl-tetrapeptide + Two disacharide linked murein units, tetrapeptide corsslinked tetrapeptide (A2pm->D-ala) (middle of chain) | periplasm | - | k141_30_61 or k141_55_13 or k141_80_81 | -
N-Acetyl-D-glucosamine(anhydrous)N-Acetylmuramyl-tetrapeptide amidase (periplasm) | N-Acetyl-D-glucosamine(anhydrous)N-Acetylmuramyl-tetrapeptide + H2O => L-alanine-D-glutamate-meso-2,6-diaminoheptanedioate-D-alanine + N-Acetyl-D-glucosamine(anhydrous)N-Acetylmuramic acid | periplasm | - | k141_30_4 | -
Tetrapeptide L,D-carboxypeptidase (periplasm) | L-alanine-D-glutamate-meso-2,6-diaminoheptanedioate-D-alanine + H2O => L-alanine-D-glutamate-meso-2,6-diaminoheptanedioate + D-Alanine | periplasm | - | k141_51_341 | -
GlcNAc-anhMurNAc transport in via proton symport (periplasm) | N-Acetyl-D-glucosamine(anhydrous)N-Acetylmuramic acid [periplasm] + H+ [periplasm] => N-Acetyl-D-glucosamine(anhydrous)N-Acetylmuramic acid [cytosol] + H+ [cytosol] | several | - | k141_62_119 | -
N-Acetyl-D-glucosamine(anhydrous)N-Acetylmuramyl beta -1,4-N-acetylglucosaminidase | N-Acetyl-D-glucosamine(anhydrous)N-Acetylmuramic acid + H2O => N-Acetyl-D-glucosamine + 1,6-anhydrous-N-Acetylmuramate | cytosol | - | k141_101_18 or k141_121_114 | -
N-acetylglucosamine kinase | N-Acetyl-D-glucosamine + ATP => N-Acetyl-D-glucosamine 6-phosphate + ADP + H+ | cytosol | 2.7.1.59 | - | -
1,6-anhydrous-N-Acetylmuramate kinase | 1,6-anhydrous-N-Acetylmuramate + ATP + H2O => N-acetylmuramate 6-phosphate + ADP + H+ | cytosol | - | - | -
N-Acetyl-D-glucosamine(anhydrous)N-Acetylmuramyl-tetrapeptide L,D-carboxypeptidase (periplasmic) | N-Acetyl-D-glucosamine(anhydrous)N-Acetylmuramyl-tetrapeptide + H2O => D-Alanine + N-Acetyl-D-glucosamine(anhydrous)N-Acetylmuramyl-tripeptide | periplasm | - | k141_51_341 | -
N-Acetyl-D-glucosamine(anhydrous)N-Acetylmuramyl-tripeptide amidase (periplasm) | N-Acetyl-D-glucosamine(anhydrous)N-Acetylmuramyl-tripeptide + H2O => L-alanine-D-glutamate-meso-2,6-diaminoheptanedioate + N-Acetyl-D-glucosamine(anhydrous)N-Acetylmuramic acid | periplasm | - | k141_30_4 | -
GlcNAc-anhMurNAc tripeptide transport in via proton symport (periplasm) | N-Acetyl-D-glucosamine(anhydrous)N-Acetylmuramyl-tripeptide [periplasm] + H+ [periplasm] => N-Acetyl-D-glucosamine(anhydrous)N-Acetylmuramyl-tripeptide [cytosol] + H+ [cytosol] | several | - | k141_62_119 | -
N-Acetyl-D-glucosamine(anhydrous)N-Acetylmuramyl-tripeptide amidase | N-Acetyl-D-glucosamine(anhydrous)N-Acetylmuramyl-tripeptide + H2O => L-alanine-D-glutamate-meso-2,6-diaminoheptanedioate + N-Acetyl-D-glucosamine(anhydrous)N-Acetylmuramic acid | cytosol | - | k141_30_4 | -
UDP-N-acetylmuramate:L-alanyl-gamma-D-glutamyl-meso-diaminopimelate ligase | L-alanine-D-glutamate-meso-2,6-diaminoheptanedioate + ATP + UDP-N-acetylmuramate => ADP + H+ + Phosphate + UDP-N-acetylmuramoyl-L-alanyl-D-gamma-glutamyl-meso-2,6-diaminopimelate | cytosol | - | k141_90_27 | -
N-Acetyl-D-glucosamine(anhydrous)N-Acetylmuramyl-tripeptide beta -1,4-N-acetylglucosaminidase | N-Acetyl-D-glucosamine(anhydrous)N-Acetylmuramyl-tripeptide + H2O => N-Acetyl-D-glucosamine + 1,6-anhydrous-N-Acetylmuramyl-tripeptide | cytosol | - | k141_101_18 or k141_121_114 | -
Anhydrous-N-Acetylmuramyl-tripeptide amidase | 1,6-anhydrous-N-Acetylmuramyl-tripeptide + H2O => L-alanine-D-glutamate-meso-2,6-diaminoheptanedioate + 1,6-anhydrous-N-Acetylmuramate | cytosol | - | k141_30_4 | -
GlcNAc-anhMurNAc tetrapeptide transport in via proton symport (periplasm) | N-Acetyl-D-glucosamine(anhydrous)N-Acetylmuramyl-tetrapeptide [periplasm] + H+ [periplasm] => N-Acetyl-D-glucosamine(anhydrous)N-Acetylmuramyl-tetrapeptide [cytosol] + H+ [cytosol] | several | - | k141_62_119 | -
N-Acetyl-D-glucosamine(anhydrous)N-Acetylmuramyl-tetrapeptide amidase | N-Acetyl-D-glucosamine(anhydrous)N-Acetylmuramyl-tetrapeptide + H2O => L-alanine-D-glutamate-meso-2,6-diaminoheptanedioate-D-alanine + N-Acetyl-D-glucosamine(anhydrous)N-Acetylmuramic acid | cytosol | - | k141_30_4 | -
Tetrapeptide L,D-carboxypeptidase | L-alanine-D-glutamate-meso-2,6-diaminoheptanedioate-D-alanine + H2O => L-alanine-D-glutamate-meso-2,6-diaminoheptanedioate + D-Alanine | cytosol | - | k141_16_36 | -
UDP-N-acetylmuramate:L-alanyl-gamma-D-glutamyl-meso-diaminopimelate-D-alanine ligase | L-alanine-D-glutamate-meso-2,6-diaminoheptanedioate-D-alanine + ATP + UDP-N-acetylmuramate => ADP + H+ + Phosphate + UDP-N-acetylmuramoyl-L-alanyl-D-gamma-glutamyl-meso-2,6-diaminopimelate-D-alanine | cytosol | - | k141_90_27 | -
UDP-N-acetylmuramoyl-L-alanyl-D-gamma-glutamyl-meso-2,6-diaminopimelate-D-alanine L,D-carboxypeptidase | H2O + UDP-N-acetylmuramoyl-L-alanyl-D-gamma-glutamyl-meso-2,6-diaminopimelate-D-alanine => D-Alanine + UDP-N-acetylmuramoyl-L-alanyl-D-gamma-glutamyl-meso-2,6-diaminopimelate | cytosol | - | k141_16_36 | -
N-Acetyl-D-glucosamine(anhydrous)N-Acetylmuramyl-tetrapeptide L,D-carboxypeptidase | N-Acetyl-D-glucosamine(anhydrous)N-Acetylmuramyl-tetrapeptide + H2O => D-Alanine + N-Acetyl-D-glucosamine(anhydrous)N-Acetylmuramyl-tripeptide | cytosol | - | k141_16_36 | -
N-Acetyl-D-glucosamine(anhydrous)N-Acetylmuramyl-tetrapeptide beta -1,4-N-acetylglucosaminidase | N-Acetyl-D-glucosamine(anhydrous)N-Acetylmuramyl-tetrapeptide + H2O => N-Acetyl-D-glucosamine + 1,6-anhydrous-N-Acetylmuramyl-tetrapeptide | cytosol | - | k141_101_18 or k141_121_114 | -
Anhydrous-N-Acetylmuramyl-tetrapeptide amidase | 1,6-anhydrous-N-Acetylmuramyl-tetrapeptide + H2O => L-alanine-D-glutamate-meso-2,6-diaminoheptanedioate-D-alanine + 1,6-anhydrous-N-Acetylmuramate | cytosol | - | k141_30_4 | -
Anhydrous-N-Acetylmuramyl-tetrapeptide L,D-carboxypeptidase | 1,6-anhydrous-N-Acetylmuramyl-tetrapeptide + H2O => D-Alanine + 1,6-anhydrous-N-Acetylmuramyl-tripeptide | cytosol | - | k141_16_36 | -
Murein D,D-endopeptidase (murein4px4p) (periplasm) | H2O + Two disacharide linked murein units, tetrapeptide corsslinked tetrapeptide (A2pm->D-ala) (middle of chain) => Two linked disacharide tetrapeptide murein units (uncrosslinked, middle of chain) | periplasm | - | k141_51_341 or k141_55_16 or k141_94_73 | -
Murein lytic transglycosylase (murein4p4p) (periplasm) | Two linked disacharide tetrapeptide murein units (uncrosslinked, middle of chain) => 2 N-Acetyl-D-glucosamine(anhydrous)N-Acetylmuramyl-tetrapeptide | periplasm | - | k141_30_61 or k141_55_13 or k141_80_81 | -
Murein L,D-endopeptidase (murein3px3p) (periplasm) | H2O + Two disacharide linked murein units, tripeptide crosslinked tripeptide (A2pm->A2pm) (middle of chain) => Two linked disacharide tripeptide murein units (uncrosslinked, middle of chain) | periplasm | - | k141_55_16 or k141_62_51 or k141_69_12 | -
Murein lytic transglycosylase (murein3p3p) (periplasm) | Two linked disacharide tripeptide murein units (uncrosslinked, middle of chain) => 2 N-Acetyl-D-glucosamine(anhydrous)N-Acetylmuramyl-tripeptide | periplasm | - | k141_30_61 or k141_55_13 or k141_80_81 | -
Murein L,D-endopeptidase (murein5px3p) (periplasm) | H2O + Two disacharide linked murein units, pentapeptide corsslinked tripeptide (A2pm->A2pm) (middle of chain) => Two linked disacharide pentapeptide and tripeptide murein units (uncrosslinked, middle of chain) | periplasm | - | k141_55_16 or k141_62_51 or k141_69_12 | -
Murein lytic transglycosylase (murein4p3p) (periplasm) | Two linked disacharide tetrapeptide and tripeptide murein units (uncrosslinked, middle of chain) => N-Acetyl-D-glucosamine(anhydrous)N-Acetylmuramyl-tripeptide + N-Acetyl-D-glucosamine(anhydrous)N-Acetylmuramyl-tetrapeptide | periplasm | - | k141_30_61 or k141_55_13 or k141_80_81 | -

Subsystem: Murein Recycling